Organism: Rattus norvegicus
Category: Metabolic

Summary
A triglyceride (TG, triacylglycerol, TAG, or triacylglyceride) is an ester derived from glycerol and three fatty acids. Triglycerides are the main constituents of body fat in humans and other animals, as well as vegetable fat. They are also present in the blood to enable the bidirectional transference of adipose fat and blood glucose from the liver, and are a major component of human skin oils (Wikipedia). De novo biosynthesis of triglycerides is also known as the phosphatidic acid pathway, and it is mainly associated with the liver and adipose tissue. All membrane-localized enzymes are coloured dark green in the image. First, dihydroxyacetone phosphate (or glycerone phosphate) from glycolysis is used by the cytosolic enzyme glycerol-3-phosphate dehydrogenase [NAD(+)] to synthesize sn-glycerol 3-phosphate. Second, the mitochondrial outer membrane enzyme glycerol-3-phosphate acyltransferase esterifies an acyl-group to the sn-1 position of sn-glycerol 3-phosphate to form 1-acyl-sn-glycerol 3-phosphate (lysophosphatidic acid or LPA). The next three steps are localized to the endoplasmic reticulum membrane. The enzyme 1-acyl-sn-glycerol-3-phosphate acyltransferase converts LPA into phosphatidic acid (1,2-diacyl-sn-glycerol 3-phosphate) by esterifying an acyl-group to the sn-2 position of the glycerol backbone. Next, magnesium-dependent phosphatidate phosphatase catalyzes the conversion of phosphatidic acid into diacylglycerol. Last, the enzyme diacylglycerol O-acyltransferase synthesizes triacylglycerol from diacylglycerol and a fatty acyl-CoA.

Reactions
1. NADH + Dihydroxyacetone phosphate + Hydrogen Ion => NAD + Glycerol 3-phosphate; catalysed by Glycerol-3-phosphate dehydrogenase [NAD(+)], cytoplasmic (Gpd1l)
2. gamma-Linolenoyl-CoA + Glycerol 3-phosphate => Coenzyme A + LPA(18:3(6Z,9Z,12Z)/0:0); catalysed by Glycerol-3-phosphate acyltransferase 2, mitochondrial (Gpat2)
3. Transport: LPA(18:3(6Z,9Z,12Z)/0:0) [Mitochondrial Outer Membrane] => LPA(18:3(6Z,9Z,12Z)/0:0) [Endoplasmic Reticulum Membrane]
4. LPA(18:3(6Z,9Z,12Z)/0:0) + gamma-Linolenoyl-CoA => Coenzyme A + PA(18:3(6Z,9Z,12Z)/18:3(6Z,9Z,12Z)); catalysed by 1-acylglycerol-3-phosphate O-acyltransferase 1
5. Water + PA(18:3(6Z,9Z,12Z)/18:3(6Z,9Z,12Z)) => DG(18:3(6Z,9Z,12Z)/18:3(6Z,9Z,12Z)/0:0) + Phosphate; catalysed by Lipin 2
6. Nervonoyl-CoA + DG(18:3(6Z,9Z,12Z)/18:3(6Z,9Z,12Z)/0:0) => Coenzyme A + TG(18:3(6Z,9Z,12Z)/18:3(6Z,9Z,12Z)/24:1(15Z)); catalysed by Diacylglycerol O-acyltransferase (Dgat1)

Linked pathways
Glycolysis via Dihydroxyacetone phosphate

Proteins
Glycerol-3-phosphate dehydrogenase [NAD(+)] (Gpd1l, D3ZAP9); Glycerol-3-phosphate acyltransferase 2, mitochondrial (Gpat2, D3ZI76); 1-acylglycerol-3-phosphate O-acyltransferase 1; Lipin 2; Diacylglycerol O-acyltransferase 1 (Dgat1, Q9ERM3)

Metabolites
Coenzyme A; DG(18:3(6Z,9Z,12Z)/18:3(6Z,9Z,12Z)/0:0); Dihydroxyacetone phosphate; Glycerol 3-phosphate; Hydrogen Ion; LPA(18:3(6Z,9Z,12Z)/0:0); NAD; NADH; Nervonoyl-CoA; PA(18:3(6Z,9Z,12Z)/18:3(6Z,9Z,12Z)); Phosphate; TG(18:3(6Z,9Z,12Z)/18:3(6Z,9Z,12Z)/24:1(15Z)); Water; gamma-Linolenoyl-CoA

Pathway: De Novo Triacylglycerol Biosynthesis TG(18:3(6Z,9Z,12Z)/18:3(6Z,9Z,12Z)/24:1(15Z)) (SMP0090903, PW091923)